Pathway: Metabolic pathways - Halomonas sp. MS1 (part 5 of 5)
KEGG pathway hams01100
Organism: Halomonas sp. MS1 (Prokaryotes > Bacteria > other Gammaproteobacteria > Halomonas)
Genes are placed on KEGG's reference pathway by orthology. The organism may not use every step.
Only part of this genome's gene assignments is listed here.

## Further reactions
CDP <=> CMP. ATP + CMP <=> ADP + CDP (R00512, EC 2.7.4.25). Catalysed by CMP/dCMP kinase: cmk (NF683_17820).
dCTP <=> dUTP. dCTP + H2O <=> dUTP + Ammonia (R02325, EC 3.5.4.13). Catalysed by dCTP deaminase: dcd (NF683_16140).
dUDP <=> dUMP. ATP + dUMP <=> ADP + dUDP (R02098, EC 2.7.4.9). Catalysed by dTMP kinase: tmk.
L-Serine <=> D-Serine (R00589, EC 5.1.1.10). Catalysed by amino-acid racemase: alr.
Chitobiose <=> N-Acetyl-D-glucosamine. Chitobiose + H2O <=> 2 N-Acetyl-D-glucosamine (R00022, EC 3.2.1.52). Catalysed by beta-N-acetylhexosaminidase: nagZ (NF683_16290).
Uroporphyrinogen I <=> Coproporphyrinogen I. Uroporphyrinogen I <=> Coproporphyrinogen I + 4 CO2 (R04972, EC 4.1.1.37). Catalysed by uroporphyrinogen decarboxylase: hemE.
Heme <=> Heme O. Heme + H2O + trans,trans-Farnesyl diphosphate <=> Heme O + Diphosphate (R07411, EC 2.5.1.141). Catalysed by heme o synthase: cyoE (NF683_12105).
Hydroxyproline <=> L-1-Pyrroline-3-hydroxy-5-carboxylate. Hydroxyproline + NAD+ <=> L-1-Pyrroline-3-hydroxy-5-carboxylate + NADH + H+ (R03291, EC 1.5.1.2). Catalysed by pyrroline-5-carboxylate reductase: proC.
Hydroxyproline <=> L-1-Pyrroline-3-hydroxy-5-carboxylate. Hydroxyproline + NADP+ <=> L-1-Pyrroline-3-hydroxy-5-carboxylate + NADPH + H+ (R03293, EC 1.5.1.2). Catalysed by pyrroline-5-carboxylate reductase: proC.
alpha-D-Ribose 1-phosphate <=> D-Ribose 5-phosphate (R01057, EC 5.4.2.2). Catalysed by phosphoglucomutase: pgm.
UMP <=> UTP. UTP + H2O <=> UMP + Diphosphate (R00662, EC 3.6.1.9). Catalysed by nucleoside triphosphate diphosphatase: mazG.
UMP <=> Uridine. UMP + H2O <=> Uridine + Orthophosphate (R00963, EC 3.1.3.5). Catalysed by 5'/3'-nucleotidase: surE.
UMP <=> Uracil. UMP + Diphosphate <=> Uracil + 5-Phospho-alpha-D-ribose 1-diphosphate (R00966, EC 2.4.2.9). Catalysed by uracil phosphoribosyltransferase: upp (NF683_16235).
UMP <=> Uracil. UMP + H2O <=> Uracil + D-Ribose 5-phosphate (R12955, EC 3.2.2.10). Catalysed by pyrimidine/purine-5'-nucleotide nucleosidase: ppnN.
Thiamin diphosphate <=> Thiamin monophosphate. Thiamin diphosphate + H2O <=> Thiamin monophosphate + Orthophosphate (R00615, EC 3.6.1.-). Catalysed by ribosome biogenesis GTPase / thiamine phosphate phosphatase: rsgA.
Thiamin diphosphate <=> Thiamin triphosphate. Thiamin diphosphate + ADP <=> Thiamin triphosphate + AMP (R11319, EC 2.7.4.3). Catalysed by adenylate kinase: adk.
myo-Inositol <=> 2,4,6/3,5-Pentahydroxycyclohexanone. myo-Inositol + NAD+ <=> 2,4,6/3,5-Pentahydroxycyclohexanone + NADH + H+ (R01183, EC 1.1.1.18). Catalysed by myo-inositol 2-dehydrogenase / D-chiro-inositol 1-dehydrogenase: iolG (NF683_04710).
2,4,6/3,5-Pentahydroxycyclohexanone <=> 3D-3,5/4-Trihydroxycyclohexane-1,2-dione. 2,4,6/3,5-Pentahydroxycyclohexanone <=> 3D-3,5/4-Trihydroxycyclohexane-1,2-dione + H2O (R02782, EC 4.2.1.44). Catalysed by inosose dehydratase: iolE (NF683_04670).
2-Polyprenyl-6-methoxyphenol <=> 2-Polyprenyl-6-methoxy-1,4-benzoquinone. 2-Polyprenyl-6-methoxyphenol + Oxygen <=> 2-Polyprenyl-6-methoxy-1,4-benzoquinone + H2O (R08773, EC 1.14.13.-). Catalysed by 2-octaprenyl-6-methoxyphenol hydroxylase: ubiH.
2-Polyprenyl-6-methoxy-1,4-benzoquinone <=> 2-Polyprenyl-3-methyl-6-methoxy-1,4-benzoquinone. 2-Polyprenyl-6-methoxy-1,4-benzoquinone + S-Adenosyl-L-methionine <=> 2-Polyprenyl-3-methyl-6-methoxy-1,4-benzoquinone + S-Adenosyl-L-homocysteine (R08774). Catalysed by demethylmenaquinone methyltransferase / 2-methoxy-6-polyprenyl-1,4-benzoquinol methylase: ubiE.
Links Ubiquinol and Ubiquinone. 2 Ubiquinol + Oxygen + 4 H+ <=> 2 Ubiquinone + 2 H2O + 4 H+ (R11325, EC 7.1.1.7). Catalysed by cytochrome bd ubiquinol oxidase subunit I: NF683_16910; cytochrome bd ubiquinol oxidase subunit II: cydB (NF683_04955), cydB (NF683_16905).
Links Ubiquinol and Ubiquinone. 2 Ubiquinol + Oxygen + 8 H+ <=> 2 Ubiquinone + 2 H2O + 8 H+ (R11335, EC 7.1.1.3). Catalysed by cytochrome o ubiquinol oxidase subunit II: cyoA (NF683_12085); cytochrome o ubiquinol oxidase subunit I: cyoB (NF683_12090).
UDP-N-acetylmuramoyl-L-alanyl-gamma-D-glutamyl-meso-2,6-diaminopimelate <=> UDP-N-acetylmuramoyl-L-alanyl-D-glutamyl-6-carboxy-L-lysyl-D-alanyl-D-alanine. ATP + UDP-N-acetylmuramoyl-L-alanyl-gamma-D-glutamyl-meso-2,6-diaminopimelate + D-Alanyl-D-alanine <=> ADP + Orthophosphate + UDP-N-acetylmuramoyl-L-alanyl-D-glutamyl-6-carboxy-L-lysyl-D-alanyl-D-alanine (R04617, EC 6.3.2.10). Catalysed by UDP-N-acetylmuramoyl-tripeptide--D-alanyl-D-alanine ligase: NF683_19450.
UDP-N-acetylmuramoyl-L-alanyl-D-glutamyl-6-carboxy-L-lysyl-D-alanyl-D-alanine <=> Undecaprenyl-diphospho-N-acetylmuramoyl-L-alanyl-D-glutamyl-meso-2,6-diaminopimeloyl-D-alanyl-D-alanine. UDP-N-acetylmuramoyl-L-alanyl-D-glutamyl-6-carboxy-L-lysyl-D-alanyl-D-alanine + di-trans,poly-cis-Undecaprenyl phosphate <=> UMP + Undecaprenyl-diphospho-N-acetylmuramoyl-L-alanyl-D-glutamyl-meso-2,6-diaminopimeloyl-D-alanyl-D-alanine (R05630, EC 2.7.8.13). Catalysed by phospho-N-acetylmuramoyl-pentapeptide-transferase: mraY (NF683_19445).
Undecaprenyl-diphospho-N-acetylmuramoyl-L-alanyl-D-glutamyl-meso-2,6-diaminopimeloyl-D-alanyl-D-alanine <=> Undecaprenyl-diphospho-N-acetylmuramoyl-(N-acetylglucosamine)-L-alanyl-D-glutamyl-meso-2,6-diaminopimeloyl-D-alanyl-D-alanine. Undecaprenyl-diphospho-N-acetylmuramoyl-L-alanyl-D-glutamyl-meso-2,6-diaminopimeloyl-D-alanyl-D-alanine + UDP-N-acetyl-alpha-D-glucosamine <=> Undecaprenyl-diphospho-N-acetylmuramoyl-(N-acetylglucosamine)-L-alanyl-D-glutamyl-meso-2,6-diaminopimeloyl-D-alanyl-D-alanine + UDP (R05032, EC 2.4.1.227). Catalysed by UDP-N-acetylglucosamine--N-acetylmuramyl-(pentapeptide) pyrophosphoryl-undecaprenol N-acetylglucosamine transferase: murG (NF683_19430).
UDP-glucose <=> D-Glucose 1-phosphate. UDP-glucose + H2O <=> UMP + D-Glucose 1-phosphate (R00287, EC 3.6.1.9). Catalysed by nucleoside triphosphate diphosphatase: mazG.
O-Succinyl-L-homoserine <=> L-Homocysteine. O-Succinyl-L-homoserine + Hydrogen sulfide <=> L-Homocysteine + Succinate (R01288, EC 2.5.1.-). Catalysed by O-succinylhomoserine sulfhydrylase: NF683_16085.
Adenosyl cobyrinate hexaamide <=> Adenosyl cobinamide. Adenosyl cobyrinate hexaamide + (R)-1-Aminopropan-2-ol <=> Adenosyl cobinamide + H2O (R05226, EC 3.5.1.90). Catalysed by adenosylcobinamide hydrolase: NF683_14615.
Phenylacetyl-CoA <=> Phenylacetic acid. Phenylacetyl-CoA + H2O <=> Phenylacetic acid + CoA (R09840, EC 3.1.2.-). Catalysed by acyl-CoA thioesterase: paaI (NF683_05195).
L-Formylkynurenine <=> Formylanthranilate. L-Formylkynurenine + H2O <=> Formylanthranilate + L-Alanine (R03936, EC 3.7.1.3). Catalysed by kynureninase: kynU.
Anthranilate <=> L-Kynurenine. L-Kynurenine + H2O <=> Anthranilate + L-Alanine (R00987, EC 3.7.1.3). Catalysed by kynureninase: kynU.
3-Hydroxyanthranilate <=> Cinnavalininate. 2 3-Hydroxyanthranilate + 4 Oxygen <=> Cinnavalininate + 2 Superoxide + 2 Hydrogen peroxide + 2 H+ (R02670, EC 1.11.1.21). Catalysed by catalase-peroxidase: katG.
Nicotinate D-ribonucleotide <=> Nicotinate. Nicotinate D-ribonucleotide + Diphosphate + ADP + Orthophosphate <=> Nicotinate + 5-Phospho-alpha-D-ribose 1-diphosphate + ATP + H2O + H+ (R01724, EC 6.3.4.21). Catalysed by nicotinate phosphoribosyltransferase: pncB (NF683_00460).
Nicotinate D-ribonucleotide <=> Deamino-NAD+. Deamino-NAD+ + H2O <=> AMP + Nicotinate D-ribonucleotide (R03004, EC 3.6.1.22, 3.6.1.9). Catalysed by NAD+ diphosphatase: nudC (NF683_16775); nucleoside triphosphate diphosphatase: mazG.
Nicotinate D-ribonucleotide <=> Nicotinate D-ribonucleoside. Nicotinate D-ribonucleotide + H2O <=> Nicotinate D-ribonucleoside + Orthophosphate (R03346, EC 3.1.3.5). Catalysed by 5'/3'-nucleotidase: surE.
Nicotinate D-ribonucleoside <=> Nicotinate. Nicotinate D-ribonucleoside + Orthophosphate <=> Nicotinate + alpha-D-Ribose 1-phosphate + H+ (R02295, EC 2.4.2.1). Catalysed by purine-nucleoside phosphorylase: deoD.
NAD+ <=> NADP+. NADPH + NAD+ <=> NADP+ + NADH (R00112, EC 1.6.1.1). Catalysed by NAD(P) transhydrogenase: sthA (NF683_15785).
dGDP <=> dGTP. dGTP + Pyruvate <=> dGDP + Phosphoenolpyruvate (R01858, EC 2.7.1.40). Catalysed by pyruvate kinase: pyk.
dGDP <=> dGMP. ATP + dGMP <=> ADP + dGDP (R02090, EC 2.7.4.8). Catalysed by guanylate kinase: gmk.
dCDP <=> dCMP. ATP + dCMP <=> ADP + dCDP (R01665, EC 2.7.4.25). Catalysed by CMP/dCMP kinase: cmk.
L-Alanine <=> Pyruvate. L-Alanine + NAD+ + H2O <=> Pyruvate + Ammonia + NADH + H+ (R00396, EC 1.4.1.1). Catalysed by alanine dehydrogenase: ald (NF683_09855).
L-Alanine <=> D-Alanine (R00401, EC 5.1.1.1). Catalysed by alanine racemase: alr (NF683_02045).
Formate <=> CO2. Formate + NAD+ <=> H+ + CO2 + NADH (R00519, EC 1.17.1.9). Catalysed by formate dehydrogenase major subunit: NF683_04090; formate dehydrogenase iron-sulfur subunit: fdh3B (NF683_04085), NF683_05740; formate dehydrogenase subunit gamma: NF683_04080.
4-Guanidinobutanoate <=> 4-Aminobutanoate. 4-Guanidinobutanoate + H2O <=> 4-Aminobutanoate + Urea (R01990, EC 3.5.3.7). Catalysed by guanidinobutyrase: speB (NF683_03760).
L-Arginine <=> D-Arginine (R00567, EC 5.1.1.10). Catalysed by amino-acid racemase: alr.
Indole <=> L-Tryptophan. L-Serine + Indole <=> L-Tryptophan + H2O (R00674, EC 4.2.1.20). Catalysed by tryptophan synthase alpha chain: trpA.
Pyridoxal phosphate <=> Pyridoxamine phosphate. Pyridoxamine phosphate + H2O + Oxygen <=> Pyridoxal phosphate + Ammonia + Hydrogen peroxide (R00277, EC 1.4.3.5). Catalysed by pyridoxamine 5'-phosphate oxidase: pdxH.
3-Phosphonopyruvate <=> Pyruvate. 3-Phosphonopyruvate + H2O <=> Pyruvate + Orthophosphate (R08200, EC 3.11.1.3). Catalysed by phosphonopyruvate hydrolase: NF683_11160.
Thymine <=> Thymidine. Thymidine + Orthophosphate <=> Thymine + 2-Deoxy-D-ribose 1-phosphate (R01570, EC 2.4.2.4). Catalysed by thymidine phosphorylase: deoA (NF683_12060).
dTTP <=> dTMP. dTTP + H2O <=> dTMP + Diphosphate (R11323, EC 3.6.1.9). Catalysed by nucleoside triphosphate diphosphatase: mazG.
dTMP <=> Thymine. dTMP + H2O <=> Thymine + 2-Deoxy-D-ribose 1-phosphate (R12956, EC 3.2.2.10). Catalysed by pyrimidine/purine-5'-nucleotide nucleosidase: ppnN.
Thymidine <=> dTMP. dTMP + H2O <=> Thymidine + Orthophosphate (R01569, EC 3.1.3.5). Catalysed by 5'/3'-nucleotidase: surE.
7,8-Diaminononanoate <=> 8-Amino-7-(carboxyamino)nonanoate. 7,8-Diaminononanoate + CO2 <=> 8-Amino-7-(carboxyamino)nonanoate (R12933, EC 6.3.3.3). Catalysed by dethiobiotin synthetase: bioD.
3-Hydroxypimeloyl-CoA <=> 3-Oxopimeloyl-CoA. 3-Hydroxypimeloyl-CoA + NAD+ <=> 3-Oxopimeloyl-CoA + NADH + H+ (R05305, EC 1.1.1.35). Catalysed by 3-hydroxyacyl-CoA dehydrogenase / enoyl-CoA hydratase / 3-hydroxybutyryl-CoA epimerase / enoyl-CoA isomerase: fadB.
Urea <=> HCO3-. Urea + 2 H2O <=> HCO3- + 2 Ammonia (R13420, EC 3.5.1.5). Catalysed by urease subunit alpha: ureC (NF683_05775).
HCO3- <=> CO2. HCO3- + H+ <=> CO2 + H2O (R10092, EC 4.2.1.1). Catalysed by carbonic anhydrase: can (NF683_17090).
O-Acetyl-L-serine <=> S-Sulfo-L-cysteine. O-Acetyl-L-serine + Thiosulfate <=> S-Sulfo-L-cysteine + Acetate (R03132, EC 2.5.1.144). Catalysed by S-sulfo-L-cysteine synthase (O-acetyl-L-serine-dependent): cysM (NF683_19040).
Ectoine <=> 5-Hydroxyectoine. Ectoine + 2-Oxoglutarate + Oxygen <=> 5-Hydroxyectoine + Succinate + CO2 (R08050, EC 1.14.11.55). Catalysed by ectoine hydroxylase: thpD (NF683_03335).
Reduced FMN <=> Dimethylbenzimidazole. Reduced FMN + Oxygen <=> Dimethylbenzimidazole + D-Erythrose 4-phosphate + H2O (R09083, EC 1.13.11.79). Catalysed by 5,6-dimethylbenzimidazole synthase: bluB (NF683_00930).
Methylamine <=> Formaldehyde. Methylamine + H2O + 2 Amicyanin <=> Formaldehyde + Ammonia + 2 Reduced amicyanin + 2 H+ (R00606, EC 1.4.9.1). Catalysed by quinohemoprotein amine dehydrogenase: peaA (NF683_05165).
Formaldehyde <=> Formate. Formaldehyde + NAD+ + H2O <=> Formate + NADH + H+ (R00604, EC 1.2.1.46). Catalysed by glutathione-independent formaldehyde dehydrogenase: fdhA (NF683_09195).
S-Formylglutathione <=> Formate. S-Formylglutathione + H2O <=> Formate + Glutathione (R00527, EC 3.1.2.12). Catalysed by S-formylglutathione hydrolase: fghA (NF683_01925).
Molybdoenzyme molybdenum cofactor <=> Guanylyl molybdenum cofactor. Molybdoenzyme molybdenum cofactor + GTP <=> Guanylyl molybdenum cofactor + Diphosphate (R11581, EC 2.7.7.77). Catalysed by molybdenum cofactor guanylyltransferase: mobA (NF683_04125).
5-Oxoproline <=> L-Glutamate. ATP + 5-Oxoproline + 2 H2O <=> ADP + Orthophosphate + L-Glutamate (R00251, EC 3.5.2.9). Catalysed by 5-oxoprolinase (ATP-hydrolysing) subunit B: pxpB (NF683_04800); 5-oxoprolinase (ATP-hydrolysing) subunit C: NF683_04805.
Propanoate <=> Propanoyl-CoA. ATP + Propanoate + CoA <=> AMP + Diphosphate + Propanoyl-CoA (R00925, EC 6.2.1.1). Catalysed by acetyl-CoA synthetase: acs, NF683_13995.
Propanoate <=> Propanoyl phosphate. ATP + Propanoate <=> ADP + Propanoyl phosphate (R01353, EC 2.7.2.1). Catalysed by acetate kinase: NF683_18080.
Agmatine <=> N-Carbamoylputrescine. Agmatine + H2O <=> N-Carbamoylputrescine + Ammonia (R01416, EC 3.5.3.12). Catalysed by agmatine deiminase: aguA (NF683_04485).
N-Carbamoylputrescine <=> Putrescine. N-Carbamoylputrescine + H2O <=> Putrescine + CO2 + Ammonia (R01152, EC 3.5.1.53). Catalysed by N-carbamoylputrescine amidase: NF683_19370.
Putrescine <=> N-Acetylputrescine. Acetyl-CoA + Putrescine <=> CoA + N-Acetylputrescine (R01154, EC 2.3.1.57). Catalysed by diamine N-acetyltransferase: speG (NF683_11705).
3,4-Dihydroxymandelaldehyde <=> 3,4-Dihydroxyphenylethyleneglycol. 3,4-Dihydroxyphenylethyleneglycol + NAD+ <=> 3,4-Dihydroxymandelaldehyde + NADH + H+ (R04880, EC 1.1.1.1). Catalysed by alcohol dehydrogenase, propanol-preferring: adhP.
Creatinine <=> Creatine. Creatinine + H2O <=> Creatine (R01884, EC 3.5.2.10). Catalysed by creatinine amidohydrolase: NF683_12335.
Creatinine <=> N-Methylhydantoin. Creatinine + H2O <=> N-Methylhydantoin + Ammonia (R02922, EC 3.5.4.21). Catalysed by cytosine/creatinine deaminase: codA.
N-Methylhydantoin <=> N-Carbamoylsarcosine. ATP + N-Methylhydantoin + 2 H2O <=> ADP + Orthophosphate + N-Carbamoylsarcosine (R03187, EC 3.5.2.14). Catalysed by N-methylhydantoinase B: NF683_05535.
L-Glutamate 5-semialdehyde <=> L-Glutamate. L-Glutamate 5-semialdehyde + NAD+ + H2O <=> L-Glutamate + NADH + H+ (R00245, EC 1.2.1.88). Catalysed by RHH-type transcriptional regulator, proline utilization regulon repressor / proline dehydrogenase / delta 1-pyrroline-5-carboxylate dehydrogenase: putA.
3'-Phosphoadenylyl sulfate <=> Adenylyl sulfate. 3'-Phosphoadenylyl sulfate + H2O <=> Adenylyl sulfate + Orthophosphate (R00508, EC 3.1.3.7). Catalysed by 3'(2'), 5'-bisphosphate nucleotidase: cysQ (NF683_20670).
sn-Glycerol 3-phosphate <=> Glycerol. ATP + Glycerol <=> ADP + sn-Glycerol 3-phosphate (R00847, EC 2.7.1.30). Catalysed by glycerol kinase: glpK (NF683_18545).
sn-Glycerol 3-phosphate <=> 1-Acyl-sn-glycerol 3-phosphate. Acyl phosphate + sn-Glycerol 3-phosphate <=> 1-Acyl-sn-glycerol 3-phosphate + Orthophosphate (R12241, EC 2.3.1.275). Catalysed by acyl phosphate:glycerol-3-phosphate acyltransferase: plsY (NF683_01970).
1,2-Diacyl-sn-glycerol <=> Phosphatidate. ATP + 1,2-Diacyl-sn-glycerol <=> ADP + Phosphatidate (R02240, EC 2.7.1.107). Catalysed by diacylglycerol kinase (ATP): NF683_03165.
N-Acetyl-D-glucosamine 6-phosphate <=> D-Glucosamine 6-phosphate. N-Acetyl-D-glucosamine 6-phosphate + H2O <=> D-Glucosamine 6-phosphate + Acetate (R02059, EC 3.5.1.25). Catalysed by N-acetylglucosamine-6-phosphate deacetylase: nagA (NF683_12790).
Ethanolamine <=> Acetaldehyde. Ethanolamine <=> Acetaldehyde + Ammonia (R00749, EC 4.3.1.7). Catalysed by ethanolamine ammonia-lyase small subunit: eutC (NF683_10250).
CDP-diacylglycerol <=> Phosphatidylglycerophosphate. CDP-diacylglycerol + sn-Glycerol 3-phosphate <=> CMP + Phosphatidylglycerophosphate (R01801, EC 2.7.8.5). Catalysed by CDP-diacylglycerol---glycerol-3-phosphate 3-phosphatidyltransferase: pgsA (NF683_13795).
D-Glucose 6-phosphate <=> D-Glucose. ATP + D-Glucose <=> ADP + D-Glucose 6-phosphate (R00299, EC 2.7.1.2). Catalysed by glucokinase: glk.
D-Glucose 6-phosphate <=> D-Fructose 6-phosphate (R00771, EC 5.3.1.9). Catalysed by glucose-6-phosphate isomerase: pgi.
Cys-Gly <=> Glycine + L-Cysteine. Cys-Gly + H2O <=> L-Cysteine + Glycine (R00899, EC 3.4.11.2). Catalysed by aminopeptidase N: pepN (NF683_19795).
R-S-Cysteinylglycine <=> S-Substituted L-cysteine. R-S-Cysteinylglycine + H2O <=> S-Substituted L-cysteine + Glycine (R04951, EC 3.4.11.2). Catalysed by aminopeptidase N: pepN.
Glutathione disulfide <=> Glutathione. 2 Glutathione + NADP+ <=> Glutathione disulfide + NADPH + H+ (R00115, EC 1.8.1.7). Catalysed by glutathione reductase (NADPH): gorA (NF683_17085).
Tetrathionate <=> Thiosulfate. Tetrathionate + 2 e- <=> 2 Thiosulfate (R10150). Catalysed by tetrathionate reductase subunit C: nrfD (NF683_00395).
(R)-Malate <=> Pyruvate. (R)-Malate + NAD+ <=> Pyruvate + CO2 + NADH + H+ (R00215, EC 1.1.1.83). Catalysed by tartrate dehydrogenase/decarboxylase / D-malate dehydrogenase: NF683_00315.
ITP <=> IMP. ITP + H2O <=> IMP + Diphosphate (R00720, EC 3.6.1.66). Catalysed by XTP/dITP diphosphohydrolase: rdgB; nucleoside triphosphate diphosphatase: mazG.
ITP <=> IDP. ATP + IDP <=> ADP + ITP (R00722, EC 2.7.4.6). Catalysed by nucleoside-diphosphate kinase: ndk.
Ethanol <=> Acetaldehyde. Ethanol + NAD+ <=> Acetaldehyde + NADH + H+ (R00754, EC 1.1.1.1). Catalysed by alcohol dehydrogenase, propanol-preferring: adhP.
ADP-ribose <=> D-Ribose 5-phosphate. ADP-ribose + H2O <=> AMP + D-Ribose 5-phosphate (R01054, EC 3.6.1.-). Catalysed by ADP compounds hydrolase: nudE (NF683_20955).
2-Oxosuccinamate <=> Oxaloacetate. 2-Oxosuccinamate + H2O <=> Oxaloacetate + Ammonia (R00348, EC 3.5.1.3). Catalysed by omega-amidase: NF683_16720.
5-Methylcytosine <=> Thymine. 5-Methylcytosine + H2O <=> Thymine + Ammonia (R01411, EC 3.5.4.1). Catalysed by cytosine/creatinine deaminase: codA.
Cob(I)alamin <=> Cobamide coenzyme. ATP + Cob(I)alamin <=> Triphosphate + Cobamide coenzyme (R01492, EC 2.5.1.17). Catalysed by cob(I)alamin adenosyltransferase: cobO.
Deoxycytidine <=> dCMP. dCMP + H2O <=> Deoxycytidine + Orthophosphate (R01664, EC 3.1.3.5). Catalysed by 5'/3'-nucleotidase: surE.
Pyridoxal <=> Pyridoxamine. Pyridoxamine + H2O + Oxygen <=> Pyridoxal + Ammonia + Hydrogen peroxide (R01710, EC 1.4.3.5). Catalysed by pyridoxamine 5'-phosphate oxidase: pdxH.
Pyridoxal <=> Pyridoxine. Pyridoxine + Oxygen <=> Pyridoxal + Hydrogen peroxide (R01711, EC 1.4.3.5). Catalysed by pyridoxamine 5'-phosphate oxidase: pdxH.
(R)-S-Lactoylglutathione <=> (R)-Lactate. (R)-S-Lactoylglutathione + H2O <=> Glutathione + (R)-Lactate (R01736, EC 3.1.2.6). Catalysed by hydroxyacylglutathione hydrolase: gloB (NF683_16755).
O-Acetyl-L-homoserine <=> L-Homoserine. Acetyl-CoA + L-Homoserine <=> CoA + O-Acetyl-L-homoserine (R01776, EC 2.3.1.31). Catalysed by homoserine O-acetyltransferase/O-succinyltransferase: NF683_10745.
(S)-Lactaldehyde <=> (S)-Lactate. (S)-Lactaldehyde + NAD+ + H2O <=> (S)-Lactate + NADH + H+ (R01446, EC 1.2.1.22). Catalysed by lactaldehyde dehydrogenase / glycolaldehyde dehydrogenase: aldA.
Nicotinamide-beta-riboside <=> Nicotinamide. Nicotinamide-beta-riboside + Orthophosphate <=> Nicotinamide + alpha-D-Ribose 1-phosphate (R02294, EC 2.4.2.1). Catalysed by purine-nucleoside phosphorylase: deoD.
Nicotinamide-beta-riboside <=> Nicotinamide D-ribonucleotide. Nicotinamide D-ribonucleotide + H2O <=> Nicotinamide-beta-riboside + Orthophosphate (R02323, EC 3.1.3.5). Catalysed by 5'/3'-nucleotidase: surE.
Nicotinamide D-ribonucleotide <=> NAD+. NAD+ + H2O <=> AMP + Nicotinamide D-ribonucleotide (R00103, EC 3.6.1.22, 3.6.1.9). Catalysed by NAD+ diphosphatase: nudC; nucleoside triphosphate diphosphatase: mazG.
Nicotinamide D-ribonucleotide <=> NAD+. ATP + Nicotinamide D-ribonucleotide <=> Diphosphate + NAD+ (R00137, EC 2.7.7.18). Catalysed by nicotinate-nucleotide adenylyltransferase: nadD.
L-Rhamnonate <=> 2-Dehydro-3-deoxy-L-rhamnonate. L-Rhamnonate <=> 2-Dehydro-3-deoxy-L-rhamnonate + H2O (R03774, EC 4.2.1.90). Catalysed by L-rhamnonate dehydratase: rhmD (NF683_11800).
Deoxycytidine <=> Deoxyuridine. Deoxycytidine + H2O <=> Deoxyuridine + Ammonia (R02485, EC 3.5.4.5). Catalysed by cytidine deaminase: cdd.
Deoxyuridine <=> dUMP. dUMP + H2O <=> Deoxyuridine + Orthophosphate (R02102, EC 3.1.3.5). Catalysed by 5'/3'-nucleotidase: surE.
Deoxyuridine <=> Uracil. Deoxyuridine + Orthophosphate <=> Uracil + 2-Deoxy-D-ribose 1-phosphate (R02484, EC 2.4.2.4, 2.4.2.1). Catalysed by thymidine phosphorylase: deoA; purine-nucleoside phosphorylase: deoD.
(R)-S-Lactoylglutathione <=> Methylglyoxal. (R)-S-Lactoylglutathione <=> Glutathione + Methylglyoxal (R02530, EC 4.4.1.5). Catalysed by lactoylglutathione lyase: gloA (NF683_08235), gloA (NF683_10045).
2-Keto-D-gluconic acid <=> 6-Phospho-2-dehydro-D-gluconate. ATP + 2-Keto-D-gluconic acid <=> ADP + 6-Phospho-2-dehydro-D-gluconate (R02658, EC 2.7.1.13). Catalysed by dehydrogluconokinase: NF683_20075.
beta-D-Fructose 6-phosphate <=> alpha-D-Glucose 6-phosphate. alpha-D-Glucose 6-phosphate <=> beta-D-Fructose 6-phosphate (R02740, EC 5.3.1.9). Catalysed by glucose-6-phosphate isomerase: pgi.
2-Deoxy-D-ribose 5-phosphate <=> D-Glyceraldehyde 3-phosphate. 2-Deoxy-D-ribose 5-phosphate <=> D-Glyceraldehyde 3-phosphate + Acetaldehyde (R01066, EC 4.1.2.4). Catalysed by deoxyribose-phosphate aldolase: deoC (NF683_12065).
(3R)-3-Hydroxyacyl-[acyl-carrier protein] <=> trans-2,3-Dehydroacyl-[acyl-carrier protein]. (3R)-3-Hydroxyacyl-[acyl-carrier protein] <=> trans-2,3-Dehydroacyl-[acyl-carrier protein] + H2O (R10208, EC 4.2.1.59). Catalysed by 3-hydroxyacyl-[acyl-carrier protein] dehydratase / trans-2-decenoyl-[acyl-carrier protein] isomerase: fabA; 3-hydroxyacyl-[acyl-carrier-protein] dehydratase: fabZ.
UDP-N-acetylmuramoyl-L-alanine <=> UDP-N-acetylmuramoyl-L-alanyl-D-glutamate. ATP + UDP-N-acetylmuramoyl-L-alanine + D-Glutamate <=> ADP + Orthophosphate + UDP-N-acetylmuramoyl-L-alanyl-D-glutamate (R02783, EC 6.3.2.9). Catalysed by UDP-N-acetylmuramoylalanine--D-glutamate ligase: murD (NF683_19440).
UDP-N-acetylmuramoyl-L-alanyl-gamma-D-glutamyl-L-lysine <=> UDPMurNAc(oyl-L-Ala-D-gamma-Glu-L-Lys-D-Ala-D-Ala). ATP + UDP-N-acetylmuramoyl-L-alanyl-gamma-D-glutamyl-L-lysine + D-Alanyl-D-alanine <=> ADP + Orthophosphate + UDPMurNAc(oyl-L-Ala-D-gamma-Glu-L-Lys-D-Ala-D-Ala) (R04573, EC 6.3.2.10). Catalysed by UDP-N-acetylmuramoyl-tripeptide--D-alanyl-D-alanine ligase: NF683_19450.
UDPMurNAc(oyl-L-Ala-D-gamma-Glu-L-Lys-D-Ala-D-Ala) <=> MurAc(oyl-L-Ala-D-gamma-Glu-L-Lys-D-Ala-D-Ala)-diphospho-undecaprenol. UDPMurNAc(oyl-L-Ala-D-gamma-Glu-L-Lys-D-Ala-D-Ala) + di-trans,poly-cis-Undecaprenyl phosphate <=> UMP + MurAc(oyl-L-Ala-D-gamma-Glu-L-Lys-D-Ala-D-Ala)-diphospho-undecaprenol (R05629, EC 2.7.8.13). Catalysed by phospho-N-acetylmuramoyl-pentapeptide-transferase: mraY.
MurAc(oyl-L-Ala-D-gamma-Glu-L-Lys-D-Ala-D-Ala)-diphospho-undecaprenol <=> Undecaprenyl-diphospho-N-acetylmuramoyl-(N-acetylglucosamine)-L-alanyl-gamma-D-glutamyl-L-lysyl-D-alanyl-D-alanine. MurAc(oyl-L-Ala-D-gamma-Glu-L-Lys-D-Ala-D-Ala)-diphospho-undecaprenol + UDP-N-acetyl-alpha-D-glucosamine <=> Undecaprenyl-diphospho-N-acetylmuramoyl-(N-acetylglucosamine)-L-alanyl-gamma-D-glutamyl-L-lysyl-D-alanyl-D-alanine + UDP (R05662, EC 2.4.1.227). Catalysed by UDP-N-acetylglucosamine--N-acetylmuramyl-(pentapeptide) pyrophosphoryl-undecaprenol N-acetylglucosamine transferase: murG.
XTP <=> Xanthosine 5'-phosphate. XTP + H2O <=> Xanthosine 5'-phosphate + Diphosphate (R02720, EC 3.6.1.66). Catalysed by XTP/dITP diphosphohydrolase: rdgB.
UDP-N-acetylmuramoyl-L-alanine <=> UDP-N-acetylmuramate. ATP + UDP-N-acetylmuramate + L-Alanine <=> ADP + Orthophosphate + UDP-N-acetylmuramoyl-L-alanine (R03193, EC 6.3.2.8). Catalysed by UDP-N-acetylmuramate--alanine ligase: murC (NF683_19425).
3'-AMP <=> Adenosine. 3'-AMP + H2O <=> Adenosine + Orthophosphate (R01562, EC 3.1.3.6). Catalysed by 5'/3'-nucleotidase: surE.
3'-UMP <=> Uridine. 3'-UMP + H2O <=> Uridine + Orthophosphate (R01877, EC 3.1.3.6). Catalysed by 5'/3'-nucleotidase: surE.
Carbamate <=> Carbamoyl phosphate. ATP + Carbamate <=> ADP + Carbamoyl phosphate (R01395, EC 2.7.2.2, 6.3.5.5). Catalysed by carbamate kinase: arcC; carbamoyl-phosphate synthase large subunit: carB; carbamoyl-phosphate synthase small subunit: carA.
Hydrogen selenide <=> Selenophosphoric acid. ATP + Hydrogen selenide + H2O <=> AMP + Selenophosphoric acid + Orthophosphate (R03595, EC 2.7.9.3). Catalysed by selenide, water dikinase: selD (NF683_03435).
Glutaminyl-tRNA <=> L-Glutamine. ATP + L-Glutamine + tRNA(Gln) <=> AMP + Diphosphate + Glutaminyl-tRNA (R03652, EC 6.1.1.18). Catalysed by glutaminyl-tRNA synthetase: NF683_16635.
Glutaminyl-tRNA <=> L-Glutamyl-tRNA(Gln). Glutaminyl-tRNA + L-Glutamate + Orthophosphate + ADP <=> L-Glutamyl-tRNA(Gln) + L-Glutamine + ATP + H2O (R03905, EC 6.3.5.7). Catalysed by aspartyl-tRNA(Asn)/glutamyl-tRNA(Gln) amidotransferase subunit B: gatB (NF683_19745); aspartyl-tRNA(Asn)/glutamyl-tRNA(Gln) amidotransferase subunit C: gatC (NF683_19735).
3'-CMP <=> Cytidine. 3'-CMP + H2O <=> Cytidine + Orthophosphate (R02370, EC 3.1.3.6). Catalysed by 5'/3'-nucleotidase: surE.
2-Hydroxyglutarate <=> 2-Hydroxyglutaryl-CoA. Acetyl-CoA + 2-Hydroxyglutarate <=> Acetate + 2-Hydroxyglutaryl-CoA (R04000, EC 2.8.3.12). Catalysed by glutaconate CoA-transferase, subunit A: NF683_05460; glutaconate CoA-transferase, subunit B: NF683_05455.
3-Hydroxyisovaleryl-CoA <=> 3-Methylcrotonyl-CoA. 3-Hydroxyisovaleryl-CoA <=> 3-Methylcrotonyl-CoA + H2O (R04137, EC 4.2.1.17). Catalysed by 3-hydroxyacyl-CoA dehydrogenase / enoyl-CoA hydratase / 3-hydroxybutyryl-CoA epimerase / enoyl-CoA isomerase: fadB.
(2S,3S)-3-Hydroxy-2-methylbutanoyl-CoA <=> 2-Methylacetoacetyl-CoA. (2S,3S)-3-Hydroxy-2-methylbutanoyl-CoA + NAD+ <=> 2-Methylacetoacetyl-CoA + NADH + H+ (R04203, EC 1.1.1.35). Catalysed by 3-hydroxyacyl-CoA dehydrogenase / enoyl-CoA hydratase / 3-hydroxybutyryl-CoA epimerase / enoyl-CoA isomerase: fadB.
(2S,3S)-3-Hydroxy-2-methylbutanoyl-CoA <=> 2-Methylbut-2-enoyl-CoA. (2S,3S)-3-Hydroxy-2-methylbutanoyl-CoA <=> 2-Methylbut-2-enoyl-CoA + H2O (R04204, EC 4.2.1.17). Catalysed by 3-hydroxyacyl-CoA dehydrogenase / enoyl-CoA hydratase / 3-hydroxybutyryl-CoA epimerase / enoyl-CoA isomerase: fadB.
L-Selenocystathionine <=> Selenohomocysteine. L-Selenocystathionine + H2O <=> Selenohomocysteine + Ammonia + Pyruvate (R04941, EC 4.4.1.13). Catalysed by cysteine-S-conjugate beta-lyase: NF683_09140.
Selenohomocysteine <=> L-Selenomethionine. Selenohomocysteine + 5-Methyltetrahydropteroyltri-L-glutamate <=> L-Selenomethionine + Tetrahydropteroyltri-L-glutamate (R09365, EC 2.1.1.13, 2.1.1.14). Catalysed by 5-methyltetrahydrofolate--homocysteine methyltransferase: metH; 5-methyltetrahydropteroyltriglutamate--homocysteine methyltransferase: metE.
L-Selenomethionine <=> Selenomethionyl-tRNA(Met). ATP + L-Selenomethionine + tRNA(Met) <=> AMP + Diphosphate + Selenomethionyl-tRNA(Met) (R04773, EC 6.1.1.10). Catalysed by methionyl-tRNA synthetase: metG (NF683_17865).
Guanosine 3'-phosphate <=> Guanosine. Guanosine 3'-phosphate + H2O <=> Guanosine + Orthophosphate (R02148, EC 3.1.3.6). Catalysed by 5'/3'-nucleotidase: surE.
trans-3-Chloroallyl aldehyde <=> trans-3-Chloro-2-propene-1-ol. trans-3-Chloro-2-propene-1-ol + NAD+ <=> trans-3-Chloroallyl aldehyde + NADH + H+ (R05233, EC 1.1.1.1). Catalysed by alcohol dehydrogenase, propanol-preferring: adhP.
cis-3-Chloroallyl aldehyde <=> cis-3-Chloro-2-propene-1-ol. cis-3-Chloro-2-propene-1-ol + NAD+ <=> cis-3-Chloroallyl aldehyde + NADH + H+ (R05234, EC 1.1.1.1). Catalysed by alcohol dehydrogenase, propanol-preferring: adhP.
cis-2-Chloro-4-carboxymethylenebut-2-en-1,4-olide <=> 2-Chloromaleylacetate. cis-2-Chloro-4-carboxymethylenebut-2-en-1,4-olide + H2O <=> 2-Chloromaleylacetate (R05511, EC 3.1.1.45). Catalysed by carboxymethylenebutenolidase: NF683_06530.
Cobalt-precorrin 3 <=> Cobalt-precorrin 4. Cobalt-precorrin 3 + S-Adenosyl-L-methionine <=> Cobalt-precorrin 4 + S-Adenosyl-L-homocysteine (R05809, EC 2.1.1.131). Catalysed by precorrin-3B C17-methyltransferase / cobalt-factor III methyltransferase: cobJ.
(R,R)-Tartaric acid <=> 2-Hydroxy-3-oxosuccinate. (R,R)-Tartaric acid + NAD+ <=> 2-Hydroxy-3-oxosuccinate + NADH + H+ (R06180, EC 1.1.1.93). Catalysed by tartrate dehydrogenase/decarboxylase / D-malate dehydrogenase: NF683_00315.
4-Fluorocatechol <=> 3-Fluoro-cis,cis-muconate. 4-Fluorocatechol + Oxygen <=> 3-Fluoro-cis,cis-muconate (R08115, EC 1.13.11.1). Catalysed by catechol 1,2-dioxygenase: catA.
4-Fluoromuconolactone <=> 2-Maleylacetate. 4-Fluoromuconolactone + H2O <=> 2-Maleylacetate + Hydrofluoric acid (R08121, EC 3.1.1.45). Catalysed by carboxymethylenebutenolidase: NF683_06530.
1D-chiro-Inositol <=> 1-Keto-D-chiro-inositol. 1D-chiro-Inositol + NAD+ <=> 1-Keto-D-chiro-inositol + NADH + H+ (R09951, EC 1.1.1.369). Catalysed by myo-inositol 2-dehydrogenase / D-chiro-inositol 1-dehydrogenase: iolG.
(S)-2-Aminobutanoate <=> 2-Oxobutanoate. (S)-2-Aminobutanoate + 2-Oxoglutarate <=> 2-Oxobutanoate + L-Glutamate (R10991, EC 2.6.1.42). Catalysed by branched-chain amino acid aminotransferase: NF683_10640.
(S)-2-Aminobutanoate <=> gamma-L-Glutamyl-L-2-aminobutyrate. ATP + L-Glutamate + (S)-2-Aminobutanoate <=> ADP + Orthophosphate + gamma-L-Glutamyl-L-2-aminobutyrate (R10993, EC 6.3.2.2). Catalysed by glutamate---cysteine ligase: gshA.
gamma-L-Glutamyl-L-2-aminobutyrate <=> Ophthalmate. ATP + gamma-L-Glutamyl-L-2-aminobutyrate + Glycine <=> ADP + Orthophosphate + Ophthalmate (R10994, EC 6.3.2.3). Catalysed by glutathione synthase: gshB.
Acyl-[acyl-carrier protein] <=> Acyl phosphate. Acyl-[acyl-carrier protein] + Orthophosphate <=> Acyl phosphate + Acyl-carrier protein (R12240, EC 2.3.1.274). Catalysed by phosphate acyltransferase: plsX (NF683_19270).
Acyl-[acyl-carrier protein] + Malonyl-[acyl-carrier protein] <=> 3-Oxoacyl-[acyl-carrier protein] + CO2 + Acyl-carrier protein (R02768, EC 2.3.1.179, 2.3.1.41). Catalysed by 3-oxoacyl-[acyl-carrier-protein] synthase I: fabB; 3-oxoacyl-[acyl-carrier-protein] synthase II: fabF.

## Other genes on the map
ccoN (NF683_02670): cytochrome c oxidase cbb3-type subunit I [K00404; EC 7.1.1.9]
ccoO (NF683_02675): cytochrome c oxidase cbb3-type subunit II [K00405]
ccoP (NF683_02685): cytochrome c oxidase cbb3-type subunit III [K00406]
petA (NF683_19525): ubiquinol-cytochrome c reductase iron-sulfur subunit [K00411; EC 7.1.1.8]
atpE (NF683_07015): F0F1 ATP synthase subunit C [K02110]
atpD (NF683_06990): F-type H+/Na+-transporting ATPase subunit beta [K02112; EC 7.1.2.2, 7.2.2.1]
atpD (NF683_20340): F-type H+/Na+-transporting ATPase subunit beta [K02112; EC 7.1.2.2, 7.2.2.1]
atpG (NF683_06995): F0F1 ATP synthase subunit gamma [K02115]
ctaD (NF683_16500): cytochrome c oxidase subunit I [K02274; EC 7.1.1.9]
coxB (NF683_16495): cytochrome c oxidase subunit II [K02275; EC 7.1.1.9]
cyoC (NF683_12095): cytochrome o ubiquinol oxidase subunit III [K02299]
cyoD (NF683_12100): cytochrome o ubiquinol oxidase subunit IV [K02300]
waaF (NF683_07210): lipopolysaccharide heptosyltransferase II [K02843; EC 2.4.99.24]
mtgA (NF683_01920): peptidoglycan glycosyltransferase [K03814; EC 2.4.99.28]
mrdA (NF683_15660): penicillin-binding protein 2 [K05515; EC 3.4.16.4]

## Modules complete in this genome
Valine/isoleucine biosynthesis, pyruvate => valine / 2-oxobutanoate => isoleucine (M00019)
Serine biosynthesis, glycerate-3P => serine (M00020)
Shikimate pathway, phosphoenolpyruvate + erythrose-4P => chorismate (M00022)
Tryptophan biosynthesis, chorismate => tryptophan (M00023)
Riboflavin biosynthesis, plants and bacteria, GTP => riboflavin/FMN/FAD (M00125)
Histidine biosynthesis, PRPP => histidine (M00026)
Ornithine biosynthesis, glutamate => ornithine (M00028)
Pyrimidine degradation, uracil => beta-alanine, thymine => 3-aminoisobutanoate (M00046)
De novo purine biosynthesis, PRPP + glutamine => IMP (M00048)
Adenine ribonucleotide biosynthesis, IMP => ADP,ATP (M00049)
Cytochrome c oxidase, cbb3-type (M00156)
Ectoine biosynthesis, aspartate => ectoine (M00033)
Leucine degradation, leucine => acetoacetate + acetyl-CoA (M00036)
beta-Oxidation, acyl-CoA synthesis (M00086)
Polyamine biosynthesis, arginine => agmatine => putrescine => spermidine (M00133)
CMP-KDO biosynthesis, ribulose-5P => CMP-KDO (M00063)
ADP-LDmanHep biosynthesis, sedoheptulose-7P => ADP-LDmanHep (M00064)
Histidine degradation, histidine => N-formiminoglutamate => glutamate (M00045)
Succinate dehydrogenase, prokaryotes (M00149)
Citrate cycle, first carbon oxidation, oxaloacetate => 2-oxoglutarate (M00010)
Citrate cycle, second carbon oxidation, 2-oxoglutarate => oxaloacetate (M00011)
Glyoxylate cycle (M00012)
Glycolysis, core module involving three-carbon compounds (M00002)
Glycolysis (Embden-Meyerhof pathway), glucose => pyruvate (M00001)
Ubiquinone biosynthesis, prokaryotes, chorismate (+ polyprenyl-PP) => ubiquinol (M00117)
Glutathione biosynthesis, glutamate => glutathione (M00118)
Pantothenate biosynthesis, valine/L-aspartate => pantothenate (M00119)
Pentose phosphate pathway, non-oxidative phase, fructose-6P => ribose-5P (M00007)
Entner-Doudoroff pathway, glucose-6P => glyceraldehyde-3P + pyruvate (M00008)
Proline biosynthesis, glutamate => proline (M00015)
Lysine biosynthesis, succinyl-DAP pathway, aspartate => lysine (M00016)
Coenzyme A biosynthesis, pantothenate => CoA (M00120)
Heme biosynthesis, plants and bacteria, glutamate => heme (M00121)
Cobalamin biosynthesis, cobyrinate a,c-diamide => cobalamin (M00122)
Biotin biosynthesis, pimeloyl-ACP/CoA => biotin (M00123)
Pyridoxal phosphate biosynthesis, erythrose-4P => pyridoxal-P (M00124)
Assimilatory sulfate reduction, sulfate => H2S (M00176)
Cytochrome bc1 complex respiratory unit (M00151)
Cytochrome c oxidase, prokaryotes (M00155)
UDP-Glc biosynthesis, Glc => UDP-Glc (M00549)
Glycine cleavage system (M00621)
Cytochrome o ubiquinol oxidase (M00417)
Dissimilatory nitrate reduction, nitrate => ammonia (M00530)
Anthranilate degradation, anthranilate => catechol (M00637)
Catechol ortho-cleavage, catechol => 3-oxoadipate (M00568)
Isoleucine biosynthesis, threonine => 2-oxobutanoate => isoleucine (M00570)
F-type ATPase, prokaryotes and chloroplasts (M00157)
Phosphate acetyltransferase-acetate kinase pathway, acetyl-CoA => acetate (M00579)
Leucine biosynthesis, 2-oxoisovalerate => 2-oxoisocaproate (M00432)
Fatty acid biosynthesis, elongation (M00083)
Pyruvate oxidation, pyruvate => acetyl-CoA (M00307)
beta-Oxidation (M00087)
Phosphatidylethanolamine (PE) biosynthesis, PA => PS => PE (M00093)
dTDP-L-Rha biosynthesis, Glc-1P => dTDP-L-Rha (M00793)
Lipoic acid biosynthesis, plants and bacteria, octanoyl-ACP => dihydrolipoyl-E2/H (M00881)
Pyrimidine deoxyribonucleotide biosynthesis, UDP => dTTP (M00938)
Betaine degradation, bacteria, betaine => pyruvate (M00975)
Proline degradation, proline => glutamate (M00970)
UDP-GlcNAc biosynthesis, prokaryotes, Fru-6P => UDP-GlcNAc (M00909)
Ectoine degradation, ectoine => aspartate (M00919)
Thiamine salvage pathway, HMP/HET => TMP (M00899)
UDP-MurNAc biosynthesis, Fru-6P => UDP-MurNAc (M00995)
UDP-GlcA/GalA biosynthesis, UDP-Glc => UDP-GlcA => UDP-GalA (M00999)
Dimethylsulfoniopropionate (DMSP) degradation, cleavage pathway, DMSP => acetyl-CoA (M00991)
UDP-ManNAcA biosynthesis, UDP-GlcNAc => UDP-ManNAcA (M01014)
Methylcitrate cycle (M00982)
